1410621.0 (lanl/friendlyNets): Glyoxylate and dicarboxylate metabolism
Organism: Lachnospiraceae bacterium AD3010
3 reactions and 6 genes.
The model file names no subsystems; reactions are grouped by the subsystem or pathway that their identifiers have in BiGG, VMH, KEGG or MetaCyc, so a group may be only a fragment of its pathway.

1. (R,R)-tartrate hydro-lyase (oxaloacetate-forming), EC 4.2.1.32
   Tartrate -> H2O + Oxaloacetate  (cytosol)
   Genes: MCX4268194.1 or MCX4268203.1

2. 4-hydroxy-2-oxoglutarate glyoxylate-lyase (pyruvate-forming), EC 4.1.3.16, 4.1.3.42
   4-Hydroxy-2-oxoglutarate <-> Glyoxalate + Pyruvate  (cytosol)
   Genes: MCX4267636.1 and MCX4267636.1

3. 2-Phosphoglycolate phosphohydrolase, EC 3.1.3.18
   2-Phosphoglycolate + H2O -> Glycolate + Phosphate  (cytosol)
   Genes: MCX4270045.1 or MCX4267471.1 or MCX4270242.1